One subsystem of ModelinRefCondition_g3p (SystemsBioinformatics/cbmpy), a genome-scale metabolic model of an organism or community that the file does not name: 70 reactions.
The model file names no subsystems; reactions are grouped by the subsystem or pathway that their identifiers have in BiGG, VMH, KEGG or MetaCyc, so a group may be only a fragment of its pathway.

1. glutamine-fructose-6-phosphate transaminase, EC 2.6.1.16
   L-Glutamine + D-Fructose 6-phosphate -> L-Glutamate + D-Glucosamine 6-phosphate  (cytosol)

2. phosphoglucosamine mutase, EC 5.4.2.10
   D-Glucosamine 1-phosphate <-> D-Glucosamine 6-phosphate  (cytosol)

3. glutamate racemase, EC 5.1.1.3
   D-Glutamate <-> L-Glutamate  (cytosol)

4. 3-oxoacyl-[acyl-carrier-protein] reductase (n-C4_0), EC 1.1.1.100
   H+ + NADPH + Acetoacetyl-ACP <-> (3R)-3-Hydroxyacyl-[acyl-carrier protein] + NADP+  (cytosol)

5. 3-hydroxyacyl-[acyl-carrier-protein] dehydratase (n-C4_0), EC 4.2.1.58
   (3R)-3-Hydroxyacyl-[acyl-carrier protein] -> H2O + But-2-enoyl-[acyl-carrier protein]  (cytosol)

6. enoyl-[acyl-carrier-protein] reductase (NADPH) (n-C4_0), EC 2.3.1.86
   H+ + But-2-enoyl-[acyl-carrier protein] + NADPH -> NADP+ + Butyryl-ACP (n-C4_0ACP)  (cytosol)

7. 3-oxoacyl-[acyl-carrier-protein] synthase (n-C6_0), EC 2.3.1.86
   H+ + Malonyl-[acyl-carrier protein] + Butyryl-ACP (n-C4_0ACP) -> CO2 + 3-Oxohexanoyl-[acyl-carrier protein] + acyl carrier protein  (cytosol)

8. 3-oxoacyl-[acyl-carrier-protein] reductase (n-C6_0), EC 1.1.1.100, 2.3.1.-, 2.3.1.85
   H+ + NADPH + 3-Oxohexanoyl-[acyl-carrier protein] <-> (R)-3-Hydroxyhexanoyl-[acyl-carrier protein] + NADP+  (cytosol)

9. 3-hydroxyacyl-[acyl-carrier-protein] dehydratase (n-C6_0), EC 2.3.1.-, 2.3.1.85, 2.3.1.86
   (R)-3-Hydroxyhexanoyl-[acyl-carrier protein] -> H2O + trans-Hex-2-enoyl-[acyl-carrier protein]  (cytosol)

10. enoyl-[acyl-carrier-protein] reductase (NADPH) (n-C6_0), EC 2.3.1.86
   H+ + trans-Hex-2-enoyl-[acyl-carrier protein] + NADPH -> NADP+ + Hexanoyl-ACP (n-C6_0ACP)  (cytosol)

11. 3-oxoacyl-[acyl-carrier-protein] synthase (n-C8_0), EC 2.3.1.86
   H+ + Malonyl-[acyl-carrier protein] + Hexanoyl-ACP (n-C6_0ACP) -> CO2 + 3-Oxooctanoyl-[acyl-carrier protein] + acyl carrier protein  (cytosol)

12. 3-oxoacyl-[acyl-carrier-protein] reductase (n-C8_0), EC 1.1.1.100, 2.3.1.-, 2.3.1.85
   H+ + NADPH + 3-Oxooctanoyl-[acyl-carrier protein] <-> (R)-3-Hydroxyoctanoyl-[acyl-carrier protein] + NADP+  (cytosol)

13. 3-hydroxyacyl-[acyl-carrier-protein] dehydratase (n-C8_0), EC 2.3.1.-, 2.3.1.85, 2.3.1.86
   (R)-3-Hydroxyoctanoyl-[acyl-carrier protein] -> H2O + trans-Oct-2-enoyl-[acyl-carrier protein]  (cytosol)

14. enoyl-[acyl-carrier-protein] reductase (NADPH) (n-C8_0), EC 2.3.1.86
   H+ + trans-Oct-2-enoyl-[acyl-carrier protein] + NADPH -> NADP+ + Octanoyl-ACP (n-C8_0ACP)  (cytosol)

15. 3-oxoacyl-[acyl-carrier-protein] synthase (n-C10_0), EC 2.3.1.86
   H+ + Malonyl-[acyl-carrier protein] + Octanoyl-ACP (n-C8_0ACP) -> CO2 + 3-Oxodecanoyl-[acyl-carrier protein] + acyl carrier protein  (cytosol)

16. 3-oxoacyl-[acyl-carrier-protein] reductase (n-C10_0), EC 1.1.1.100, 2.3.1.-, 2.3.1.85
   H+ + 3-Oxodecanoyl-[acyl-carrier protein] + NADPH <-> (R)-3-Hydroxydecanoyl-[acyl-carrier protein] + NADP+  (cytosol)

17. 3-hydroxyacyl-[acyl-carrier-protein] dehydratase (n-C10_0), EC 2.3.1.-, 2.3.1.85, 2.3.1.86
   (R)-3-Hydroxydecanoyl-[acyl-carrier protein] -> H2O + trans-Dec-2-enoyl-[acyl-carrier protein]  (cytosol)

18. enoyl-[acyl-carrier-protein] reductase (NADPH) (n-C10_0), EC 2.3.1.86
   H+ + trans-Dec-2-enoyl-[acyl-carrier protein] + NADPH -> NADP+ + Decanoyl-ACP (n-C10_0ACP)  (cytosol)

19. 3-oxoacyl-[acyl-carrier-protein] synthase (n-C12_0), EC 2.3.1.86
   H+ + Malonyl-[acyl-carrier protein] + Decanoyl-ACP (n-C10_0ACP) -> CO2 + 3-Oxododecanoyl-[acyl-carrier protein] + acyl carrier protein  (cytosol)

20. 3-oxoacyl-[acyl-carrier-protein] reductase (n-C12_0), EC 1.1.1.100, 2.3.1.-, 2.3.1.85
   H+ + NADPH + 3-Oxododecanoyl-[acyl-carrier protein] <-> (R)-3-Hydroxydodecanoyl-[acyl-carrier protein] + NADP+  (cytosol)

21. 3-hydroxyacyl-[acyl-carrier-protein] dehydratase (n-C12_0), EC 2.3.1.-, 2.3.1.85, 2.3.1.86
   (R)-3-Hydroxydodecanoyl-[acyl-carrier protein] -> H2O + trans-Dodec-2-enoyl-[acyl-carrier protein]  (cytosol)

22. enoyl-[acyl-carrier-protein] reductase (NADPH) (n-C12_0), EC 2.3.1.86
   H+ + trans-Dodec-2-enoyl-[acyl-carrier protein] + NADPH -> NADP+ + Dodecanoyl-ACP (n-C12_0ACP)  (cytosol)

23. 3-oxoacyl-[acyl-carrier-protein] synthase (n-C14_0), EC 2.3.1.86
   H+ + Malonyl-[acyl-carrier protein] + Dodecanoyl-ACP (n-C12_0ACP) -> CO2 + 3-Oxotetradecanoyl-[acyl-carrier protein] + acyl carrier protein  (cytosol)

24. 3-oxoacyl-[acyl-carrier-protein] reductase (n-C14_0), EC 1.1.1.100, 2.3.1.-, 2.3.1.85
   H+ + NADPH + 3-Oxotetradecanoyl-[acyl-carrier protein] -> (R)-3-Hydroxytetradecanoyl-[acyl-carrier protein] + NADP+  (cytosol)

25. 3-hydroxyacyl-[acyl-carrier-protein] dehydratase (n-C14_0), EC 2.3.1.-, 2.3.1.85, 2.3.1.86
   (R)-3-Hydroxytetradecanoyl-[acyl-carrier protein] -> H2O + trans-Tetradec-2-enoyl-[acyl-carrier protein]  (cytosol)

26. enoyl-[acyl-carrier-protein] reductase (NADPH) (n-C14_0), EC 2.3.1.86
   H+ + trans-Tetradec-2-enoyl-[acyl-carrier protein] + NADPH -> NADP+ + Myristoyl-ACP (n-C14_0ACP)  (cytosol)

27. 3-oxoacyl-[acyl-carrier-protein] synthase (n-C16_0), EC 2.3.1.86
   H+ + Malonyl-[acyl-carrier protein] + Myristoyl-ACP (n-C14_0ACP) -> CO2 + 3-Oxohexadecanoyl-[acyl-carrier protein] + acyl carrier protein  (cytosol)

28. 3-oxoacyl-[acyl-carrier-protein] reductase (n-C16_0), EC 1.1.1.100, 2.3.1.-, 2.3.1.85
   H+ + NADPH + 3-Oxohexadecanoyl-[acyl-carrier protein] <-> R-3-hydroxypalmitoyl-[acyl-carrier protein] + NADP+  (cytosol)

29. 3-hydroxyacyl-[acyl-carrier-protein] dehydratase (n-C16_0), EC 2.3.1.-, 2.3.1.85, 2.3.1.86
   R-3-hydroxypalmitoyl-[acyl-carrier protein] -> H2O + trans-Hexadec-2-enoyl-[acyl-carrier protein]  (cytosol)

30. enoyl-[acyl-carrier-protein] reductase (NADPH) (n-C16_0), EC 1.3.1.10
   H+ + trans-Hexadec-2-enoyl-[acyl-carrier protein] + NADPH -> NADP+ + Palmitoyl-ACP (n-C16_0ACP)  (cytosol)

31. 3-oxoacyl-[acyl-carrier-protein] synthase (n-C18_0), EC 2.3.1.41
   H+ + Malonyl-[acyl-carrier protein] + Palmitoyl-ACP (n-C16_0ACP) -> CO2 + 3-Oxooctadecanoyl-[acyl-carrier protein] + acyl carrier protein  (cytosol)

32. 3-oxoacyl-[acyl-carrier-protein] reductase (n-C18_0), EC 1.1.1.100
   H+ + NADPH + 3-Oxooctadecanoyl-[acyl-carrier protein] -> (R)-3-Hydroxyoctadecanoyl-[acyl-carrier protein] + NADP+  (cytosol)

33. 3-hydroxyacyl-[acyl-carrier-protein] dehydratase (n-C18_0), EC 2.3.1.-, 4.2.1.-, 4.2.1.61
   (R)-3-Hydroxyoctadecanoyl-[acyl-carrier protein] -> H2O + trans-octadec-2-enoyl-[acyl-carrier protein]  (cytosol)

34. enoyl-[acyl-carrier-protein] reductase (NADPH) (n-C18_0), EC 1.3.1.10
   H+ + trans-octadec-2-enoyl-[acyl-carrier protein] + NADPH -> NADP+ + Octadecanoyl-ACP (n-C18_0ACP)  (cytosol)

35. trans-2-decenoyl-ACP isomerase
   trans-Dec-2-enoyl-[acyl-carrier protein] <-> cis-dec-3-enoyl-[acyl-carrier protein] (n-C10_1)  (cytosol)

36. 3-oxoacyl-[acyl-carrier-protein] synthase (n-C12_1), EC 2.3.1.41
   H+ + Malonyl-[acyl-carrier protein] + cis-dec-3-enoyl-[acyl-carrier protein] (n-C10_1) -> CO2 + 3-oxo-cis-dodec-5-enoyl-[acyl-carrier protein] + acyl carrier protein  (cytosol)

37. 3-oxoacyl-[acyl-carrier-protein] reductase (n-C12_1), EC 1.1.1.100
   H+ + NADPH + 3-oxo-cis-dodec-5-enoyl-[acyl-carrier protein] -> (R)-3-hydroxy-cis-dodec-5-enoyl-[acyl-carrier protein] + NADP+  (cytosol)

38. 3-hydroxyacyl-[acyl-carrier-protein] dehydratase (n-C12_1), EC 4.2.1.61
   (R)-3-hydroxy-cis-dodec-5-enoyl-[acyl-carrier protein] -> H2O + trans-3-cis-5-dodecenoyl-[acyl-carrier protein]  (cytosol)

39. enoyl-[acyl-carrier-protein] reductase (NADPH) (n-C12_1), EC 1.3.1.10
   H+ + trans-3-cis-5-dodecenoyl-[acyl-carrier protein] + NADPH -> NADP+ + cis-dodec-5-enoyl-[acyl-carrier protein] (n-C12_1)  (cytosol)

40. 3-oxoacyl-[acyl-carrier-protein] synthase (n-C14_1), EC 2.3.1.41
   H+ + Malonyl-[acyl-carrier protein] + cis-dodec-5-enoyl-[acyl-carrier protein] (n-C12_1) -> CO2 + 3-oxo-cis-myristol-7-eoyl-[acyl-carrier protein] + acyl carrier protein  (cytosol)

41. 3-oxoacyl-[acyl-carrier-protein] reductase (n-C14_1), EC 1.1.1.100
   H+ + NADPH + 3-oxo-cis-myristol-7-eoyl-[acyl-carrier protein] -> (R)-3-hydroxy-cis-myristol-7-eoyl-[acyl-carrier protein] + NADP+  (cytosol)

42. 3-hydroxyacyl-[acyl-carrier-protein] dehydratase (n-C14_1), EC 4.2.1.61
   (R)-3-hydroxy-cis-myristol-7-eoyl-[acyl-carrier protein] -> H2O + trans-3-cis-7-myristoleoyl-[acyl-carrier protein]  (cytosol)

43. enoyl-[acyl-carrier-protein] reductase (NADPH) (n-C14_1), EC 1.3.1.10
   H+ + trans-3-cis-7-myristoleoyl-[acyl-carrier protein] + NADPH -> NADP+ + cis-tetradec-7-enoyl-[acyl-carrier protein] (n-C14_1)  (cytosol)

44. 3-oxoacyl-[acyl-carrier-protein] synthase (n-C16_1), EC 2.3.1.41
   H+ + Malonyl-[acyl-carrier protein] + cis-tetradec-7-enoyl-[acyl-carrier protein] (n-C14_1) -> CO2 + 3-oxo-cis-palm-9-eoyl-[acyl-carrier protein] + acyl carrier protein  (cytosol)

45. 3-oxoacyl-[acyl-carrier-protein] reductase (n-C16_1), EC 1.1.1.100
   H+ + NADPH + 3-oxo-cis-palm-9-eoyl-[acyl-carrier protein] -> (R)-3-hydroxy-cis-palm-9-eoyl-[acyl-carrier protein] + NADP+  (cytosol)

46. 3-hydroxyacyl-[acyl-carrier-protein] dehydratase (n-C16_1), EC 4.2.1.61
   (R)-3-hydroxy-cis-palm-9-eoyl-[acyl-carrier protein] -> H2O + trans-3-cis-9-palmitoleoyl-[acyl-carrier protein]  (cytosol)

47. enoyl-[acyl-carrier-protein] reductase (NADPH) (n-C16_1), EC 1.3.1.10
   H+ + trans-3-cis-9-palmitoleoyl-[acyl-carrier protein] + NADPH -> NADP+ + cis-hexadec-9-enoyl-[acyl-carrier protein] (n-C16_1)  (cytosol)

48. 3-oxoacyl-[acyl-carrier-protein] synthase (n-C18_1), EC 2.3.1.179
   H+ + Malonyl-[acyl-carrier protein] + cis-hexadec-9-enoyl-[acyl-carrier protein] (n-C16_1) -> CO2 + 3-oxo-cis-vacc-11-enoyl-[acyl-carrier protein] + acyl carrier protein  (cytosol)

49. 3-oxoacyl-[acyl-carrier-protein] reductase (n-C18_1), EC 1.1.1.100
   H+ + NADPH + 3-oxo-cis-vacc-11-enoyl-[acyl-carrier protein] -> (R)-3-hydroxy-cis-vacc-11-enoyl-[acyl-carrier protein] + NADP+  (cytosol)

50. 3-hydroxyacyl-[acyl-carrier-protein] dehydratase (n-C18_1), EC 4.2.1.61
   (R)-3-hydroxy-cis-vacc-11-enoyl-[acyl-carrier protein] -> H2O + trans-3-cis-11-vacceoyl-[acyl-carrier protein]  (cytosol)

51. enoyl-[acyl-carrier-protein] reductase (NADPH) (n-C18_1), EC 1.3.1.10
   H+ + trans-3-cis-11-vacceoyl-[acyl-carrier protein] + NADPH -> NADP+ + cis-octadec-11-enoyl-[acyl-carrier protein] (n-C18_1)  (cytosol)

52. D-alanine-D-alanine ligase (reversible), EC 6.3.2.4
   ATP + 2 D-Alanine <-> ADP + H+ + Phosphate + D-Alanyl-D-alanine  (cytosol)

53. UDP-N-acetylmuramoyl-L-alanyl-D-glutamyl-meso-2,6-diaminopimeloyl-D-alanyl-D-alanine synthetase, EC 6.3.2.10
   ATP + D-Alanyl-D-alanine + UDP-N-acetylmuramoyl-L-alanyl-D-gamma-glutamyl-meso-2,6-diaminopimelate -> ADP + H+ + Phosphate + UDP-N-acetylmuramoyl-L-alanyl-D-glutamyl-meso-2,6-diaminopimeloyl-D-alanyl-D-alanine  (cytosol)

54. phospho-N-acetylmuramoyl-pentapeptide-transferase (meso-2,6-diaminopimelate), EC 2.7.8.13
   Undecaprenyl phosphate + UDP-N-acetylmuramoyl-L-alanyl-D-glutamyl-meso-2,6-diaminopimeloyl-D-alanyl-D-alanine -> UMP + Undecaprenyl-diphospho-N-acetylmuramoyl-L-alanyl-D-glutamyl-meso-2,6-diaminopimeloyl-D-alanyl-D-alanine  (cytosol)

55. UDP-N-acetylglucosamine-N-acetylmuramyl-(pentapeptide)pyrophosphoryl-undecaprenol N-acetylglucosamine transferase, EC 2.4.1.227
   Undecaprenyl-diphospho-N-acetylmuramoyl-L-alanyl-D-glutamyl-meso-2,6-diaminopimeloyl-D-alanyl-D-alanine + UDP-N-acetyl-D-glucosamine -> H+ + UDP + Undecaprenyl-diphospho-N-acetylmuramoyl-(N-acetylglucosamine)-L-ala-D-glu-meso-2,6-diaminopimeloyl-D-ala-D-ala  (cytosol)

56. mannose-1-phosphate guanylyltransferase(GDP), EC 2.7.7.22
   H+ + GDP + D-Mannose 1-phosphate -> Phosphate + GDP-D-mannose  (cytosol)

57. GDP-D-mannose dehydratase, EC 4.2.1.47
   GDP-D-mannose -> H2O + GDP-4-dehydro-6-deoxy-D-mannose  (cytosol)

58. undecaprenyl-diphosphatase
   H2O + Undecaprenyl diphosphate -> H+ + Phosphate + Undecaprenyl phosphate  (cytosol)

59. glucose-1-phosphate thymidylyltransferase, EC 2.7.7.24
   H+ + dTTP + D-Glucose 1-phosphate -> Diphosphate + dTDPglucose  (cytosol)

60. dTDPglucose 4,6-dehydratase, EC 4.2.1.46
   dTDPglucose -> H2O + dTDP-4-dehydro-6-deoxy-D-glucose  (cytosol)

61. dTDP-4-dehydrorhamnose 3,5-epimerase, EC 5.1.3.13
   dTDP-4-dehydro-6-deoxy-D-glucose -> dTDP-4-dehydro-6-deoxy-L-mannose  (cytosol)

62. dTDP-4-dehydrorhamnose reductase, EC 1.1.1.133
   H+ + NADPH + dTDP-4-dehydro-6-deoxy-L-mannose -> NADP+ + dTDP-L-rhamnose  (cytosol)

63. myo-inositol 1-phosphatase, EC 3.1.3.25
   H2O + 1D-myo-Inositol 1-phosphate -> Phosphate + myo-Inositol  (cytosol)

64. glucosamine-1-phosphate N-acetyltransferase, EC 2.3.1.157, 2.3.1.4
   Acetyl-CoA + D-Glucosamine 1-phosphate -> H+ + CoA + N-Acetyl-D-glucosamine 1-phosphate  (cytosol)

65. UDP-N-acetylglucosamine diphosphorylase, EC 2.7.7.23
   H+ + UTP + N-Acetyl-D-glucosamine 1-phosphate -> Diphosphate + UDP-N-acetyl-D-glucosamine  (cytosol)

66. UDP-N-acetylglucosamine 1-carboxyvinyltransferase, EC 2.5.1.7
   Phosphoenolpyruvate + UDP-N-acetyl-D-glucosamine -> Phosphate + UDP-N-acetyl-3-O-(1-carboxyvinyl)-D-glucosamine  (cytosol)

67. UDP-N-acetylenolpyruvoylglucosamine reductase, EC 1.3.1.98
   H+ + NADPH + UDP-N-acetyl-3-O-(1-carboxyvinyl)-D-glucosamine -> NADP+ + UDP-N-acetylmuramate  (cytosol)

68. UDP-N-acetylmuramoyl-L-alanine synthetase, EC 6.3.2.8
   ATP + L-Alanine + UDP-N-acetylmuramate -> ADP + H+ + Phosphate + UDP-N-acetylmuramoyl-L-alanine  (cytosol)

69. UDP-N-acetylmuramoyl-L-alanyl-D-glutamate synthetase, EC 6.3.2.9
   ATP + D-Glutamate + UDP-N-acetylmuramoyl-L-alanine -> ADP + H+ + Phosphate + UDP-N-acetylmuramoyl-L-alanyl-D-glutamate  (cytosol)

70. UDP-N-acetylmuramoyl-L-alanyl-D-glutamyl-meso-2,6-diaminopimelate synthetase, EC 6.3.2.13
   ATP + meso-2,6-Diaminoheptanedioate + UDP-N-acetylmuramoyl-L-alanyl-D-glutamate -> ADP + H+ + Phosphate + UDP-N-acetylmuramoyl-L-alanyl-D-gamma-glutamyl-meso-2,6-diaminopimelate  (cytosol)

Subsystem: Cell Envelope Biosynthesis